Cardiolipin Biosynthesis CL(11:0/11:0/17:0/i-18:0) (PW184293)

Organism: Homo sapiens
Category: Metabolic

Description:
Cardiolipin (CL) is an important component of the inner mitochondrial membrane where it constitutes about 20% of the total lipid composition. It is essential for the optimal function of numerous enzymes that are involved in mitochondrial energy metabolism (Wikipedia). Cardiolipin biosynthesis occurs mainly in the mitochondria, but there also exists an alternative synthesis route for CDP-diacylglycerol that takes place in the endoplasmic reticulum. This second route may supplement this pathway. All membrane-localized enzymes are coloured dark green in the image. First, dihydroxyacetone phosphate (or glycerone phosphate) from glycolysis is used by the cytosolic enzyme glycerol-3-phosphate dehydrogenase [NAD(+)] to synthesize sn-glycerol 3-phosphate. Second, the mitochondrial outer membrane enzyme glycerol-3-phosphate acyltransferase esterifies an acyl-group to the sn-1 position of sn-glycerol 3-phosphate to form 1-acyl-sn-glycerol 3-phosphate (lysophosphatidic acid or LPA). Third, the enzyme 1-acyl-sn-glycerol-3-phosphate acyltransferase converts LPA into phosphatidic acid (PA or 1,2-diacyl-sn-glycerol 3-phosphate) by esterifying an acyl-group to the sn-2 position of the glycerol backbone. PA is then transferred to the inner mitochondrial membrane to continue cardiolipin synthesis. Fourth, magnesium-dependent phosphatidate cytidylyltransferase catalyzes the conversion of PA into CDP-diacylglycerol. Fifth, CDP-diacylglycerol--glycerol-3-phosphate 3-phosphatidyltransferase synthesizes phosphatidylglycerophosphate (PGP). Sixth, phosphatidylglycerophosphatase and protein-tyrosine phosphatase dephosphorylates PGP to form phosphatidylglycerol (PG). Last, cardiolipin synthase catalyzes the synthesis of cardiolipin by transferring a phosphatidyl group from a second CDP-diacylglycerol to PG. It requires a divalent metal cation cofactor.

References:
PMID 16678169, PMID 21173190, PMID 22409430, PMID 18238778, PMID 16460752